1950400.0 (lanl/friendlyNets): Galactose metabolism
Organism: Bacteroidales bacterium UBA1232
7 reactions and 8 genes.
The model file names no subsystems; reactions are grouped by the subsystem or pathway that their identifiers have in BiGG, VMH, KEGG or MetaCyc, so a group may be only a fragment of its pathway.

- D-Tagatose 6-phosphate + ATP → D-Tagatose 1,6-biphosphate + ADP + H+ in the cytosol. ATP:D-tagatose-6-phosphate 1-phosphotransferase (EC 2.7.1.11, 2.7.1.144, 2.7.1.56), encoded by MDA3823722.1 or MDA3821417.1 or MDA3822058.1.
- UDP-glucose ⇌ UDP-galactose in the cytosol. UDPglucose 4-epimerase (EC 5.1.3.2), encoded by MDA3821081.1.
- Stachyose + H2O → Galactose + Melitose in the cytosol. a-galactosidase (stachyose) (EC 3.2.1.22), encoded by MDA3821156.1 or MDA3821347.1.
- Melibiose + H2O ⇌ D-Glucose + Galactose in the cytosol. melibiose galactohydrolase (EC 3.2.1.22), encoded by MDA3821156.1 or MDA3821347.1.
- ATP + Galactose → D-Galactose 1-phosphate + ADP + H+ in the cytosol. ATP:D-galactose 1-phosphotransferase (EC 2.7.1.6), encoded by MDA3823677.1 or MDA3823333.1.
- Melitose + H2O → Sucrose + Galactose in the cytosol. Raffinose galactohydrolase (EC 3.2.1.22), encoded by MDA3821156.1 or MDA3821347.1.
- Manninotriose + H2O → Galactose + Melibiose in the cytosol. rxn03838 (EC 3.2.1.22), encoded by MDA3821156.1 or MDA3821347.1.